One subsystem of AGORA2 Lachnoclostridium sp YL32, a genome-scale metabolic model of Lachnoclostridium sp YL32, version 2.01: 140 reactions and 254 genes (part 2 of 2).
Reactions are grouped by the subsystem they have in other AGORA2 strains.

62. Glycyl-L-tyrosine transport via ABC system
   ATP [cytoplasm] + Glycyl-L-tyrosine [extracellular] + H2O [cytoplasm] => ADP [cytoplasm] + Glycyl-L-tyrosine [cytoplasm] + H+ [cytoplasm] + phosphate [cytoplasm]
   Genes: A4V08_RS25995 or A4V08_RS25610 or A4V08_RS22855 or A4V08_RS10875 or A4V08_RS14385 or A4V08_RS10975 or A4V08_RS25600 or A4V08_RS14375 or A4V08_RS25605 or A4V08_RS10880 or A4V08_RS10980 or A4V08_RS14390 or A4V08_RS25990 or A4V08_RS23890 or A4V08_RS25975 or A4V08_RS14395 or A4V08_RS10870 or A4V08_RS06335 or A4V08_RS25615 or A4V08_RS10995
   MetaNetX MNXR29611

63. glycine reversible transport via sodium symport
   Glycine [extracellular] + Sodium [extracellular] <=> Glycine [cytoplasm] + Sodium [cytoplasm]
   Genes: A4V08_RS15545 or A4V08_RS33925
   MetaNetX MNXR2779

64. H2O Transport via Diffusion
   H2O [extracellular] <=> H2O [cytoplasm]
   MetaNetX MNXR98641

65. Heme transport via ABC system, EC 3.6.3.41
   ATP [cytoplasm] + H2O [cytoplasm] + Protoheme [extracellular] => ADP [cytoplasm] + H+ [cytoplasm] + Protoheme [cytoplasm] + phosphate [cytoplasm]
   MetaNetX MNXR76153

66. hexanesulfonate transport via ABC system
   ATP [cytoplasm] + H2O [cytoplasm] + hexanesulfonate [extracellular] => ADP [cytoplasm] + H+ [cytoplasm] + hexanesulfonate [cytoplasm] + phosphate [cytoplasm]
   Genes: A4V08_RS23875 and A4V08_RS35695 and A4V08_RS35700
   MetaNetX MNXR79916

67. Mercury (Hg+2) ABC transporter
   ATP [cytoplasm] + H2O [cytoplasm] + Hg2+ [cytoplasm] => ADP [cytoplasm] + H+ [cytoplasm] + Hg2+ [extracellular] + phosphate [cytoplasm]
   Genes: A4V08_RS19940 or A4V08_RS02715 or A4V08_RS11885
   MetaNetX MNXR2956

68. Hypoxanthine Transport
   Hypoxanthine [extracellular] <=> Hypoxanthine [cytoplasm]
   Genes: A4V08_RS26230 or A4V08_RS09960 or A4V08_RS35250
   MetaNetX MNXR100749

69. L-isoleucine transport via ABC system
   ATP [cytoplasm] + H2O [cytoplasm] + L-isoleucine [extracellular] => ADP [cytoplasm] + H+ [cytoplasm] + L-isoleucine [cytoplasm] + phosphate [cytoplasm]
   Genes: A4V08_RS08410 or A4V08_RS27295 or A4V08_RS20680 or A4V08_RS00165 or A4V08_RS27315 or A4V08_RS08405 or A4V08_RS00145 or A4V08_RS20670 or A4V08_RS27305 or A4V08_RS00155 or A4V08_RS00055 or A4V08_RS20675 or A4V08_RS00160 or A4V08_RS27300 or A4V08_RS00150 or A4V08_RS20665 or A4V08_RS27310
   MetaNetX MNXR3094

70. L-isoleucine reversible transport via proton symport
   H+ [extracellular] + L-isoleucine [extracellular] <=> H+ [cytoplasm] + L-isoleucine [cytoplasm]
   Genes: A4V08_RS26035 or A4V08_RS33460
   MetaNetX MNXR3095

71. isethionate transport via ABC system
   ATP [cytoplasm] + H2O [cytoplasm] + Isethionic acid [extracellular] => ADP [cytoplasm] + H+ [cytoplasm] + Isethionic acid [cytoplasm] + phosphate [cytoplasm]
   Genes: A4V08_RS35700 and A4V08_RS35695 and A4V08_RS23875
   MetaNetX MNXR3136

72. lactose transport via ABC system (import)
   ATP [cytoplasm] + H2O [cytoplasm] + Lactose [extracellular] => ADP [cytoplasm] + H+ [cytoplasm] + Lactose [cytoplasm] + phosphate [cytoplasm]
   Genes: A4V08_RS03280 and A4V08_RS03275 and unknown gene
   MetaNetX MNXR3207

73. L-cysteate transport via ABC system
   L-cysteate(1-) [extracellular] + ATP [cytoplasm] + H2O [cytoplasm] => L-cysteate(1-) [cytoplasm] + ADP [cytoplasm] + H+ [cytoplasm] + phosphate [cytoplasm]
   Genes: A4V08_RS35700 and A4V08_RS35695 and A4V08_RS23875
   MetaNetX MNXR27800

74. L-leucine transport via ABC system
   ATP [cytoplasm] + H2O [cytoplasm] + L-leucine [extracellular] => ADP [cytoplasm] + H+ [cytoplasm] + L-leucine [cytoplasm] + phosphate [cytoplasm]
   Genes: A4V08_RS08410 or A4V08_RS27295 or A4V08_RS20680 or A4V08_RS00165 or A4V08_RS27315 or A4V08_RS08405 or A4V08_RS00145 or A4V08_RS00055 or A4V08_RS20670 or A4V08_RS00155 or A4V08_RS27305 or A4V08_RS00160 or A4V08_RS27300 or A4V08_RS20675 or A4V08_RS27310 or A4V08_RS20665 or A4V08_RS00150
   MetaNetX MNXR3222

75. L-leucine reversible transport via proton symport
   H+ [extracellular] + L-leucine [extracellular] <=> H+ [cytoplasm] + L-leucine [cytoplasm]
   Genes: A4V08_RS26035 or A4V08_RS33460
   MetaNetX MNXR3223

76. L-Lactate Reversible Transport via Proton Symport
   H+ [extracellular] + L-lactate [extracellular] <=> H+ [cytoplasm] + L-lactate [cytoplasm]
   Genes: A4V08_RS03690
   MetaNetX MNXR101277

77. maltohexaose transport via ABC system
   ATP [cytoplasm] + H2O [cytoplasm] + Maltohexaose [extracellular] => ADP [cytoplasm] + H+ [cytoplasm] + Maltohexaose [cytoplasm] + phosphate [cytoplasm]
   Genes: A4V08_RS29910 or A4V08_RS26495 or A4V08_RS29915 or A4V08_RS07960 or A4V08_RS11400
   MetaNetX MNXR55687

78. Maltotriose transport via ABC system, EC 3.6.3
   ATP [cytoplasm] + H2O [cytoplasm] + maltotriose [extracellular] => ADP [cytoplasm] + H+ [cytoplasm] + maltotriose [cytoplasm] + phosphate [cytoplasm]
   Genes: unknown gene and (A4V08_RS26495 or A4V08_RS29910) and A4V08_RS29915 and (A4V08_RS11400 or A4V08_RS07960)
   MetaNetX MNXR55689

79. maltose transport via ABC system, EC 3.6.3.19
   ATP [cytoplasm] + H2O [cytoplasm] + Maltose [extracellular] => ADP [cytoplasm] + H+ [cytoplasm] + Maltose [cytoplasm] + phosphate [cytoplasm]
   Genes: (A4V08_RS32935 and A4V08_RS26460 and (A4V08_RS26465 or A4V08_RS32930 or A4V08_RS13255)) or A4V08_RS15820 or A4V08_RS07535 or (unknown gene and A4V08_RS03275 and A4V08_RS03280) or (A4V08_RS29915 and (A4V08_RS11400 or A4V08_RS07960) and (A4V08_RS29910 or A4V08_RS26495))
   MetaNetX MNXR3403

80. maltose transport via PEP:Pyr PTS
   Maltose [extracellular] + Phosphoenolpyruvate [cytoplasm] => Maltose 6-phosphate [cytoplasm] + Pyruvate [cytoplasm]
   Genes: (A4V08_RS26380 or A4V08_RS27365) and A4V08_RS03620 and (A4V08_RS27365 or A4V08_RS26380) and unknown gene
   MetaNetX MNXR3404

81. D-mannose transport via PEP:Pyr PTS
   D-Mannose [extracellular] + Phosphoenolpyruvate [cytoplasm] => D-Mannose 6-phosphate [cytoplasm] + Pyruvate [cytoplasm]
   Genes: A4V08_RS30020 and unknown genes and A4V08_RS03620 and A4V08_RS30020
   MetaNetX MNXR3429

82. Melibiose transport in via symport, reversible
   H+ [extracellular] + Melibiose [extracellular] <=> H+ [cytoplasm] + Melibiose [cytoplasm]
   Genes: A4V08_RS12330 or A4V08_RS00590 or A4V08_RS32350 or A4V08_RS08870
   MetaNetX MNXR3479

83. L-methionyl-L-alanine transport via ABC system
   ATP [cytoplasm] + H2O [cytoplasm] + L-methionyl-L-alanine [extracellular] => ADP [cytoplasm] + H+ [cytoplasm] + L-methionyl-L-alanine [cytoplasm] + phosphate [cytoplasm]
   Genes: A4V08_RS10875 or A4V08_RS14385 or A4V08_RS10975 or A4V08_RS22855 or A4V08_RS25995 or A4V08_RS25610 or A4V08_RS14375 or A4V08_RS25600 or A4V08_RS25990 or A4V08_RS14390 or A4V08_RS10980 or A4V08_RS25605 or A4V08_RS10880 or A4V08_RS25975 or A4V08_RS23890 or A4V08_RS10870 or A4V08_RS06335 or A4V08_RS14395 or A4V08_RS10995 or A4V08_RS25615
   MetaNetX MNXR79907

84. D-methionine transport via ABC system
   ATP [cytoplasm] + H2O [cytoplasm] + D-Methionine [extracellular] => ADP [cytoplasm] + H+ [cytoplasm] + D-Methionine [cytoplasm] + phosphate [cytoplasm]
   Genes: A4V08_RS34605 and A4V08_RS34610 and unknown gene
   MetaNetX MNXR3489

85. L-methionine S-oxide transport via ABC system
   ATP [cytoplasm] + H2O [cytoplasm] + L-Methionine Sulfoxide [extracellular] => ADP [cytoplasm] + H+ [cytoplasm] + L-Methionine Sulfoxide [cytoplasm] + phosphate [cytoplasm]
   Genes: unknown gene and A4V08_RS34610 and A4V08_RS34605
   MetaNetX MNXR3496

86. L-methionine R-oxide transport via ABC system
   ATP [cytoplasm] + H2O [cytoplasm] + L-methionine-R-sulfoxide [extracellular] => ADP [cytoplasm] + H+ [cytoplasm] + L-methionine-R-sulfoxide [cytoplasm] + phosphate [cytoplasm]
   Genes: unknown gene and A4V08_RS34605 and A4V08_RS34610
   MetaNetX MNXR27805

87. L-methionine transport via ABC system
   ATP [cytoplasm] + H2O [cytoplasm] + L-methionine [extracellular] => ADP [cytoplasm] + H+ [cytoplasm] + L-methionine [cytoplasm] + phosphate [cytoplasm]
   Genes: A4V08_RS34605 and A4V08_RS34610 and unknown gene
   MetaNetX MNXR3503

88. Menaquinone secretion (menaquinone 7)
   Menaquinone 7 [extracellular] => Menaquinone 7 [cytoplasm]
   MetaNetX MNXR80882

89. mannitol transport via PEP:Pyr PTS
   D-Mannitol [extracellular] + Phosphoenolpyruvate [cytoplasm] => D-Mannitol 1-phosphate [cytoplasm] + Pyruvate [cytoplasm]
   Genes: (A4V08_RS11250 or A4V08_RS11255) and A4V08_RS03620 and (A4V08_RS11255 or A4V08_RS11250) and A4V08_RS11240 and unknown gene
   MetaNetX MNXR38088

90. manganese transport in via proton symport
   H+ [extracellular] + Mn2+ [extracellular] => H+ [cytoplasm] + Mn2+ [cytoplasm]
   Genes: A4V08_RS09430
   MetaNetX MNXR69476

91. MOPS transport via ABC system
   ATP [cytoplasm] + H2O [cytoplasm] + 3-(n-Morpholino)Propanesulfonic Acid [extracellular] => ADP [cytoplasm] + H+ [cytoplasm] + 3-(n-Morpholino)Propanesulfonic Acid [cytoplasm] + phosphate [cytoplasm]
   Genes: A4V08_RS23875 and A4V08_RS35700 and A4V08_RS35695
   MetaNetX MNXR79918

92. methanesulfonate transport via ABC system (periplasm)
   ATP [cytoplasm] + H2O [cytoplasm] + methanesulfonate [extracellular] => ADP [cytoplasm] + H+ [cytoplasm] + methanesulfonate [cytoplasm] + phosphate [cytoplasm]
   Genes: A4V08_RS35695 and A4V08_RS35700 and A4V08_RS23875
   MetaNetX MNXR3635

93. Sodium Proton Antiporter (H:Na Is 1:1)
   H+ [extracellular] + Sodium [cytoplasm] <=> H+ [cytoplasm] + Sodium [extracellular]
   Genes: A4V08_RS12270 or (A4V08_RS12270 and A4V08_RS09585)
   MetaNetX MNXR101803

94. Transport of Ammonium ion, EC 3.2.1.18
   Ammonium [extracellular] <=> Ammonium [cytoplasm]
   MetaNetX MNXR82602

95. NMN permease
   NMN [extracellular] => NMN [cytoplasm]
   Genes: A4V08_RS30315
   MetaNetX MNXR3830

96. nitrate transport via ABC system
   ATP [cytoplasm] + H2O [cytoplasm] + Nitrate [extracellular] => ADP [cytoplasm] + H+ [cytoplasm] + Nitrate [cytoplasm] + phosphate [cytoplasm]
   Genes: A4V08_RS23885
   MetaNetX MNXR19979

97. O2 transport in via diffusion
   O2 [extracellular] => O2 [cytoplasm]

98. Octadecanoate transport via proton symport
   H+ [extracellular] + octadecanoate (n-C18:0) [extracellular] => H+ [cytoplasm] + octadecanoate (n-C18:0) [cytoplasm]
   MetaNetX MNXR3943

99. Lead (Pb+2) ABC transporter
   ATP [cytoplasm] + H2O [cytoplasm] + Lead [cytoplasm] => ADP [cytoplasm] + H+ [cytoplasm] + Lead [extracellular] + phosphate [cytoplasm]
   Genes: A4V08_RS19940 or A4V08_RS11885 or A4V08_RS02715
   MetaNetX MNXR94339

100. L-phenylalanine reversible transport via proton symport
   H+ [extracellular] + L-phenylalanine [extracellular] <=> H+ [cytoplasm] + L-phenylalanine [cytoplasm]
   MetaNetX MNXR29122

101. phosphate transport via ABC system, EC 3.6.3.27
   ATP [cytoplasm] + H2O [cytoplasm] + phosphate [extracellular] => ADP [cytoplasm] + H+ [cytoplasm] + 2 phosphate [cytoplasm]
   Genes: (A4V08_RS11060 or A4V08_RS19770) and (A4V08_RS11065 or A4V08_RS19765) and A4V08_RS19775 and (A4V08_RS06630 or A4V08_RS19760)
   MetaNetX MNXR4293

102. PIt6b irreversible
   H+ [extracellular] + phosphate [extracellular] => H+ [cytoplasm] + phosphate [cytoplasm]
   Genes: A4V08_RS23935

103. PIt7ir
   3 Sodium [extracellular] + phosphate [extracellular] => 3 Sodium [cytoplasm] + phosphate [cytoplasm]
   Genes: A4V08_RS09855

104. Pantothenate sodium symporter
   Sodium [extracellular] + (R)-Pantothenate [extracellular] => Sodium [cytoplasm] + (R)-Pantothenate [cytoplasm]
   MetaNetX MNXR103054

105. Diphosphate export via proton symport
   H+ [cytoplasm] + Diphosphate [cytoplasm] => H+ [extracellular] + Diphosphate [extracellular]
   Genes: A4V08_RS23935
   MetaNetX MNXR29077

106. proline transporter
   Sodium [extracellular] + L-proline [extracellular] <=> Sodium [cytoplasm] + L-proline [cytoplasm]
   Genes: A4V08_RS34715 or A4V08_RS14555
   MetaNetX MNXR4455

107. Putrescine-ABC transport, EC 3.6.3.31
   ATP [cytoplasm] + H2O [cytoplasm] + Putrescine [extracellular] => ADP [cytoplasm] + H+ [cytoplasm] + phosphate [cytoplasm] + Putrescine [cytoplasm]
   Genes: (A4V08_RS20135 or A4V08_RS13470) and unknown gene and (A4V08_RS13480 or A4V08_RS20130) and (A4V08_RS20140 or A4V08_RS13465) and unknown genes and (A4V08_RS13475 or A4V08_RS19625 or A4V08_RS28270 or A4V08_RS20145)
   MetaNetX MNXR29076

108. riboflavin transport in via proton symport reversible
   H+ [extracellular] + Riboflavin [extracellular] <=> H+ [cytoplasm] + Riboflavin [cytoplasm]
   Genes: A4V08_RS07070 or A4V08_RS14910 or A4V08_RS24905
   MetaNetX MNXR4624

109. salicin transport via PEP:Pyr PTS
   Phosphoenolpyruvate [cytoplasm] + Salicin [extracellular] => Pyruvate [cytoplasm] + Salicin 6-phosphate [cytoplasm]
   Genes: (A4V08_RS05490 or A4V08_RS16915 or A4V08_RS28520 or A4V08_RS05425 or A4V08_RS03605) and (A4V08_RS05425 or A4V08_RS03605 or A4V08_RS16915 or A4V08_RS28520 or A4V08_RS05490) and unknown gene and (A4V08_RS03605 or A4V08_RS05425 or A4V08_RS28520 or A4V08_RS16915 or A4V08_RS05490) and A4V08_RS03620
   MetaNetX MNXR55898

110. D sorbitol transport via PEPPyr PTS
   Phosphoenolpyruvate [cytoplasm] + D-glucitol [extracellular] => Pyruvate [cytoplasm] + D-Sorbitol 6-phosphate [cytoplasm]
   Genes: A4V08_RS03620 and unknown genes
   MetaNetX MNXR4785

111. L-serine reversible transport via proton symport
   H+ [extracellular] + L-serine [extracellular] <=> H+ [cytoplasm] + L-serine [cytoplasm]
   MetaNetX MNXR104352

112. Siroheme transport via ABC system
   ATP [cytoplasm] + H2O [cytoplasm] + Siroheme [extracellular] => ADP [cytoplasm] + H+ [cytoplasm] + phosphate [cytoplasm] + Siroheme [cytoplasm]

113. sulfate transport in via proton symport
   H+ [extracellular] + sulfate [extracellular] <=> H+ [cytoplasm] + sulfate [cytoplasm]
   Genes: A4V08_RS03540
   MetaNetX MNXR4870

114. spermidine transport via ABC system, EC 3.6.3.31
   ATP [cytoplasm] + H2O [cytoplasm] + Spermidine [extracellular] => ADP [cytoplasm] + H+ [cytoplasm] + phosphate [cytoplasm] + Spermidine [cytoplasm]
   Genes: (A4V08_RS13480 or A4V08_RS20130) and (A4V08_RS20140 or A4V08_RS13465) and unknown genes and (A4V08_RS20145 or A4V08_RS13475 or A4V08_RS19625 or A4V08_RS28270) and (A4V08_RS20135 or A4V08_RS13470) and unknown gene
   MetaNetX MNXR29075

115. succinate transport via proton symport
   H+ [extracellular] + Succinate [extracellular] <=> H+ [cytoplasm] + Succinate [cytoplasm]
   MetaNetX MNXR4949

116. sucrose transport via PEP:Pyr PTS, EC 2.7.1.69
   Phosphoenolpyruvate [cytoplasm] + Sucrose [extracellular] => Pyruvate [cytoplasm] + Sucrose 6-phosphate [cytoplasm]
   Genes: A4V08_RS03620 and (A4V08_RS28615 or A4V08_RS05080) and (A4V08_RS28615 or A4V08_RS05080) and unknown gene
   MetaNetX MNXR4963

117. sulfoacetate transport via ABC system
   ATP [cytoplasm] + H2O [cytoplasm] + sulfoacetate [extracellular] => ADP [cytoplasm] + H+ [cytoplasm] + phosphate [cytoplasm] + sulfoacetate [cytoplasm]
   Genes: A4V08_RS35695 and A4V08_RS35700 and A4V08_RS23875
   MetaNetX MNXR4964

118. taurine transport via ABC system, EC 3.6.3.36
   ATP [cytoplasm] + H2O [cytoplasm] + Taurine [extracellular] => ADP [cytoplasm] + H+ [cytoplasm] + phosphate [cytoplasm] + Taurine [cytoplasm]
   Genes: (A4V08_RS35695 and A4V08_RS35700 and A4V08_RS23875) or A4V08_RS23885
   MetaNetX MNXR4988

119. Thiamine Transport in via Proton Antiport
   H+ [cytoplasm] + Thiamin [extracellular] <=> H+ [extracellular] + Thiamin [cytoplasm]
   Genes: A4V08_RS11200 or A4V08_RS03730 or A4V08_RS03720 or A4V08_RS26180
   MetaNetX MNXR104829

120. trehalose transport via PEP:Pyr PTS, EC 2.7.1.69
   Phosphoenolpyruvate [cytoplasm] + Trehalose [extracellular] => Pyruvate [cytoplasm] + alpha,alpha-Trehalose 6-phosphate [cytoplasm]
   Genes: A4V08_RS14125 and unknown gene and A4V08_RS14125 and A4V08_RS03620
   MetaNetX MNXR5126

121. L-tyrosine reversible transport via proton symport
   H+ [extracellular] + L-tyrosine [extracellular] <=> H+ [cytoplasm] + L-tyrosine [cytoplasm]
   MetaNetX MNXR5180

122. uracil transport in via proton symport
   H+ [extracellular] + uracil [extracellular] => H+ [cytoplasm] + uracil [cytoplasm]
   Genes: A4V08_RS03730 or A4V08_RS11200 or A4V08_RS03720 or A4V08_RS26180

123. L-valine transport via ABC system
   ATP [cytoplasm] + H2O [cytoplasm] + L-valine [extracellular] => ADP [cytoplasm] + H+ [cytoplasm] + phosphate [cytoplasm] + L-valine [cytoplasm]
   Genes: A4V08_RS08410 or A4V08_RS27295 or A4V08_RS20680 or A4V08_RS00165 or A4V08_RS00145 or A4V08_RS08405 or A4V08_RS27315 or A4V08_RS00155 or A4V08_RS27305 or A4V08_RS20670 or A4V08_RS00055 or A4V08_RS27300 or A4V08_RS00160 or A4V08_RS20675 or A4V08_RS27310 or A4V08_RS20665 or A4V08_RS00150
   MetaNetX MNXR5322

124. L-valine reversible transport via proton symport
   H+ [extracellular] + L-valine [extracellular] <=> H+ [cytoplasm] + L-valine [cytoplasm]
   Genes: A4V08_RS26035 or A4V08_RS33460
   MetaNetX MNXR5323

125. xanthine transport in via proton symport
   H+ [extracellular] + Xanthine [extracellular] => H+ [cytoplasm] + Xanthine [cytoplasm]
   Genes: A4V08_RS06660 or A4V08_RS26445 or A4V08_RS08945 or A4V08_RS32020

126. D-xylose transport via ABC system
   ATP [cytoplasm] + H2O [cytoplasm] + aldehydo-D-xylose [extracellular] => ADP [cytoplasm] + H+ [cytoplasm] + phosphate [cytoplasm] + aldehydo-D-xylose [cytoplasm]
   Genes: unknown gene and A4V08_RS11690 and unknown gene
   MetaNetX MNXR79874

127. D-Xylose Reversible Transport
   aldehydo-D-xylose [extracellular] <=> aldehydo-D-xylose [cytoplasm]
   Genes: A4V08_RS19405 or A4V08_RS04685 or A4V08_RS29965 or A4V08_RS31600 or A4V08_RS03945
   MetaNetX MNXR105270

128. zinc transport via ABC system, EC 3.6.3.5
   ATP [cytoplasm] + H2O [cytoplasm] + Zinc [extracellular] => ADP [cytoplasm] + H+ [cytoplasm] + phosphate [cytoplasm] + Zinc [cytoplasm]
   Genes: A4V08_RS06070 and A4V08_RS06060 and A4V08_RS06065
   MetaNetX MNXR5385

129. Major Facilitator (Mfs) Tcdb:2.A.18.6.3
   L-glutamate [extracellular] + Sodium [extracellular] => L-glutamate [cytoplasm] + Sodium [cytoplasm]
   Genes: A4V08_RS07805 or A4V08_RS06610 or A4V08_RS26020 or A4V08_RS15015

130. Y+Lat2 Utilized Transport
   L-arginine [extracellular] + Ornithine [cytoplasm] <=> L-arginine [cytoplasm] + Ornithine [extracellular]
   Genes: A4V08_RS15690
   MetaNetX MNXR30738

131. Major Facilitator(MFS) TCDB:2.A.1.14.6
   Chloride [extracellular] <=> Chloride [cytoplasm]
   MetaNetX MNXR1218

132. Copper transport via ABC system, EC 3.6.3.4
   ATP [cytoplasm] + Cu2+ [extracellular] + H2O [cytoplasm] => ADP [cytoplasm] + Cu2+ [cytoplasm] + H+ [cytoplasm] + phosphate [cytoplasm]
   Genes: A4V08_RS19940 or A4V08_RS11885 or A4V08_RS02715
   MetaNetX MNXR19990

133. Copper export via ATPase, EC 3.6.3, 3.6.3.4
   ATP [cytoplasm] + Cu2+ [cytoplasm] + H2O [cytoplasm] => ADP [cytoplasm] + Cu2+ [extracellular] + H+ [cytoplasm] + phosphate [cytoplasm]
   Genes: A4V08_RS02715 or A4V08_RS11885 or A4V08_RS19940
   MetaNetX MNXR19990

134. H+/K+ Gastric/Non-Gastric P-ATPase And ABC ATPase, EC 3.6.3.10, 3.6.3.12
   ATP [cytoplasm] + H2O [cytoplasm] + potassium [extracellular] => ADP [cytoplasm] + H+ [extracellular] + potassium [cytoplasm] + phosphate [cytoplasm]
   Genes: A4V08_RS21885 or A4V08_RS21895
   MetaNetX MNXR100657

135. potassium transport via uniport reversible (facilitated diffusion)
   potassium [extracellular] <=> potassium [cytoplasm]
   MetaNetX MNXR3189

136. potassium proton antiporter irreversible
   H+ [extracellular] + potassium [cytoplasm] => H+ [cytoplasm] + potassium [extracellular]
   Genes: A4V08_RS06055 or A4V08_RS01080 or A4V08_RS01075 or A4V08_RS06050

137. magnesium transport via ABC system, EC 3.6.3.2
   ATP [cytoplasm] + H2O [cytoplasm] + magnesium [extracellular] => ADP [cytoplasm] + H+ [cytoplasm] + magnesium [cytoplasm] + phosphate [cytoplasm]
   MetaNetX MNXR3513

138. magnesium transport in/out via permease (no H+)
   magnesium [cytoplasm] <=> magnesium [extracellular]
   Genes: A4V08_RS26250 or A4V08_RS03015
   MetaNetX MNXR3516

139. D-ribose transport out via ABC system
   ATP [cytoplasm] + H2O [cytoplasm] + D-ribose [cytoplasm] => ADP [cytoplasm] + H+ [cytoplasm] + phosphate [cytoplasm] + D-ribose [extracellular]
   Genes: (A4V08_RS28665 or A4V08_RS13220 or A4V08_RS16630 or A4V08_RS19970 or A4V08_RS09820 or A4V08_RS22385 or A4V08_RS28690 or A4V08_RS15465 or A4V08_RS34960 or A4V08_RS21775 or A4V08_RS19820 or A4V08_RS32315 or A4V08_RS11600 or A4V08_RS07650 or A4V08_RS26420 or A4V08_RS00050) and (A4V08_RS15455 or A4V08_RS28675 or A4V08_RS09810 or A4V08_RS34575 or A4V08_RS09825) and (A4V08_RS21780 or A4V08_RS26425 or A4V08_RS34965 or A4V08_RS19975 or A4V08_RS13215 or A4V08_RS12845 or A4V08_RS15460 or A4V08_RS32320 or A4V08_RS28670 or A4V08_RS09815 or A4V08_RS31435 or A4V08_RS19825) and (A4V08_RS15470 or A4V08_RS34380)
   MetaNetX MNXR69860

140. D-ribose transport via ABC system, EC 3.6.3.17
   ATP [cytoplasm] + H2O [cytoplasm] + D-ribose [extracellular] => ADP [cytoplasm] + H+ [cytoplasm] + phosphate [cytoplasm] + D-ribose [cytoplasm]
   Genes: (A4V08_RS15470 or A4V08_RS34380) and (A4V08_RS32320 or A4V08_RS28670 or A4V08_RS31435 or A4V08_RS09815 or A4V08_RS19825 or A4V08_RS21780 or A4V08_RS26425 or A4V08_RS34965 or A4V08_RS19975 or A4V08_RS13215 or A4V08_RS15460 or A4V08_RS12845) and (A4V08_RS15455 or A4V08_RS28675 or A4V08_RS09810 or A4V08_RS34575 or A4V08_RS09825) and (A4V08_RS32315 or A4V08_RS19820 or A4V08_RS11600 or A4V08_RS00050 or A4V08_RS26420 or A4V08_RS07650 or A4V08_RS19970 or A4V08_RS13220 or A4V08_RS16630 or A4V08_RS28665 or A4V08_RS22385 or A4V08_RS09820 or A4V08_RS28690 or A4V08_RS34960 or A4V08_RS15465 or A4V08_RS21775)
   MetaNetX MNXR69860

Subsystem: Transport, extracellular